Drug metabolism - cytochrome P450 in an organism or community that the file does not name
Subsystem of 1496.5999.PATRIC.KEGGprot.bhi (csbl/cdifficile_diet_interactions), a genome-scale metabolic model of an organism or community that the file does not name. It holds 3 reactions and 2 genes.
The model file names no subsystems; reactions are grouped by the subsystem or pathway that their identifiers have in BiGG, VMH, KEGG or MetaCyc, so a group may be only a fragment of its pathway.
Identifiers like phy:AJ81_06075 are KEGG genes, often of other species, which seem to stand in for this genome's matching genes.

reaction | equation | compartment | EC | gene rule | PMID
rxn11834_c: 2-phenyl-1,3-propanediol monocarbamate:NAD+ oxidoreductase | 2-Phenyl-1,3-propanediol monocarbamate + NAD <=> 3-Carbamoyl-2-phenylpropionaldehyde + NADH + H+ | cytosol | 1.1.1.1 | phy:AJ81_06075 or toc:Toce_0214 | -
rxn11838_c: 4-hydroxy-5-phenyltetrahydro-1,3-oxazin-2-one:NAD+ oxidoreductase | 4-Hydroxy-5-phenyltetrahydro-1,3-oxazin-2-one + NAD => 5-Phenyl-1,3-oxazinane-2,4-dione + NADH + H+ | cytosol | 1.1.1.1 | phy:AJ81_06075 or toc:Toce_0214 | -
rxn11809_c: alcophosphamide:NAD+ oxidoreductase | Aldophosphamide + NADH + H+ <=> Alcophosphamide + NAD | cytosol | 1.1.1.1 | phy:AJ81_06075 or toc:Toce_0214 | -